One subsystem of 487215.4 (emmamglass/PATHGENN), a genome-scale metabolic model of Streptococcus pyogenes Alab49: 3 reactions and 4 genes.
The model file names no subsystems; reactions are grouped by the subsystem or pathway that their identifiers have in BiGG, VMH, KEGG or MetaCyc, so a group may be only a fragment of its pathway.
Gene identifiers with a prefix, such as spg:SpyM3_1382, appear to be sequence matches in KEGG and can belong to other species.

reaction | equation | compartment | EC | gene rule | PMID
3-Hydroxybutanoate:Nad+ Oxidoreductase, Glyoxysome | (R)-3-Hydroxybutanoate + NAD ⇌ Acetoacetate + NADH + H+ | cytosol | 1.1.1.30 | spg:SpyM3_1382 or sda:GGS_1536 | -
Succinyl-Coa:Acetoacetate Coa-Transferase | Acetoacetate + Succinyl-CoA ⇌ Succinate + Acetoacetyl-CoA | cytosol | 2.8.3.5 | bfv:C628_06315 | -
Hydroxymethylglutaryl Coa Synthase, Mitochondrial | H2O + Acetyl-CoA + Acetoacetyl-CoA → HMG-CoA + CoA + H+ | cytosol | 2.3.3.10, 4.1.3.5 | stz:SPYALAB49_000713 | -

Subsystem: Synthesis and degradation of ketone bodies